Genome-scale model of Yarrowia lipolytica W29 (yhong075-sketch/iyali26_gem): Exchange and demand reactions
Organism: Yarrowia lipolytica
3 reactions.

Boundary reactions, extracellular, leaves the system: isocitrate; erythritol; D-mannitol.